Transport, extracellular in Acidaminococcus intestini RyC-MR95
Subsystem of KBase model GCF_000230275.1, a genome-scale metabolic model of Acidaminococcus intestini RyC-MR95. It holds 3 reactions and 2 genes.
The model file names no subsystems; reactions are grouped by the subsystem or pathway that their identifiers have in BiGG, VMH, KEGG or MetaCyc, so a group may be only a fragment of its pathway.

1. Na+/Proline-L symporter
   L-Proline [extracellular space] + Na+ [extracellular space] <-> L-Proline [cytosol] + Na+ [cytosol]
   Genes: ACIN_RS03685

2. phosphate transport in/out via three Na+ symporter, EC 2.A.58.-.-
   Phosphate [extracellular space] + 3 Na+ [extracellular space] <-> Phosphate [cytosol] + 3 Na+ [cytosol]
   Genes: ACIN_RS00300

3. calcium transport in/out via proton antiporter, EC 2.A.19.-.-
   Ca2+ [extracellular space] + H+ [cytosol] -> Ca2+ [cytosol] + H+ [extracellular space]

Genes: ACIN_RS03685, ACIN_RS00300